# Cardiolipin Biosynthesis CL(10:0/14:0/23:0/24:0) (SMP0177594, PW179286)

Organism: Homo sapiens
Category: Metabolic

## Summary
Cardiolipin (CL) is an important component of the inner mitochondrial membrane where it constitutes about 20% of the total lipid composition. It is essential for the optimal function of numerous enzymes that are involved in mitochondrial energy metabolism (Wikipedia). Cardiolipin biosynthesis occurs mainly in the mitochondria, but there also exists an alternative synthesis route for CDP-diacylglycerol that takes place in the endoplasmic reticulum. This second route may supplement this pathway. All membrane-localized enzymes are coloured dark green in the image. First, dihydroxyacetone phosphate (or glycerone phosphate) from glycolysis is used by the cytosolic enzyme glycerol-3-phosphate dehydrogenase [NAD(+)] to synthesize sn-glycerol 3-phosphate. Second, the mitochondrial outer membrane enzyme glycerol-3-phosphate acyltransferase esterifies an acyl-group to the sn-1 position of sn-glycerol 3-phosphate to form 1-acyl-sn-glycerol 3-phosphate (lysophosphatidic acid or LPA). Third, the enzyme 1-acyl-sn-glycerol-3-phosphate acyltransferase converts LPA into phosphatidic acid (PA or 1,2-diacyl-sn-glycerol 3-phosphate) by esterifying an acyl-group to the sn-2 position of the glycerol backbone. PA is then transferred to the inner mitochondrial membrane to continue cardiolipin synthesis. Fourth, magnesium-dependent phosphatidate cytidylyltransferase catalyzes the conversion of PA into CDP-diacylglycerol. Fifth, CDP-diacylglycerol--glycerol-3-phosphate 3-phosphatidyltransferase synthesizes phosphatidylglycerophosphate (PGP). Sixth, phosphatidylglycerophosphatase and protein-tyrosine phosphatase dephosphorylates PGP to form phosphatidylglycerol (PG). Last, cardiolipin synthase catalyzes the synthesis of cardiolipin by transferring a phosphatidyl group from a second CDP-diacylglycerol to PG. It requires a divalent metal cation cofactor.

## References
PMID 16678169, PMID 21173190, PMID 22409430, PMID 16460752, PMID 24549054, PMID 7772607, PMID 14702039, PMID 17974005